One subsystem of AGORA2 Vibrio parahaemolyticus SNUVpS 1, a genome-scale metabolic model of Vibrio parahaemolyticus SNUVpS 1, version 2.01: 5 reactions and 4 genes.

1. NADH:hydroxylamine oxidoreductase
   H2O + NAD+ + Ammonium <=> 2 H+ + Hydroxylamine + NADH  (cytosol)
   Genes: WP_017448691.1 or C748_RS0114845

2. nitric oxide dioxygenase, EC 1.14.12.17
   NADH + 2 Nitric oxide + 2 O2 => H+ + NAD+ + 2 Nitrate  (cytosol)
   Genes: 1234128.4.4544_87.peg

3. nitrate reductase NADH, EC 1.7.1.1
   H+ + NADH + Nitrate => H2O + NAD+ + Nitrite  (cytosol)
   Genes: 1234128.4.719_37.peg

4. nitrate reductase NADPH, EC 1.7.1.3
   H+ + NADPH + Nitrate => H2O + NADP+ + Nitrite  (cytosol)
   Genes: 1234128.4.719_37.peg

5. nitric oxide dioxygenase, EC 1.14.12.17
   NADPH + 2 Nitric oxide + 2 O2 => H+ + NADP+ + 2 Nitrate  (cytosol)
   Genes: 1234128.4.4544_87.peg

Genes: WP_017448691.1, C748_RS0114845, 1234128.4.4544_87.peg, 1234128.4.719_37.peg

Subsystem: Nitrogen metabolism